Transport, Inner Membrane in an organism or community that the file does not name
Subsystem of NT5007 (franciscozorrilla/melanie_screen_GEMs), a genome-scale metabolic model of an organism or community that the file does not name. It holds 109 reactions and 52 genes.
The model file names no subsystems; reactions are grouped by the subsystem or pathway that their identifiers have in BiGG, VMH, KEGG or MetaCyc, so a group may be only a fragment of its pathway.

reaction | equation | compartment | EC | gene rule | PMID
1,2 diacylglycerol transport via flipping (periplasm to cytoplasm, n-C12:0) | 1,2-Diacyl-sn-glycerol (didodecanoyl, n-C12:0) [periplasm] → 1,2-Diacyl-sn-glycerol (didodecanoyl, n-C12:0) [cytosol] | several | - | - | -
1,2 diacylglycerol transport via flipping (periplasm to cytoplasm, n-C14:0) | 1,2-Diacyl-sn-glycerol (ditetradecanoyl, n-C14:0) [periplasm] → 1,2-Diacyl-sn-glycerol (ditetradecanoyl, n-C14:0) [cytosol] | several | - | - | -
1,2 diacylglycerol transport via flipping (periplasm to cytoplasm, n-C14:1) | 1,2-Diacyl-sn-glycerol (ditetradec-7-enoyl, n-C14:1) [periplasm] → 1,2-Diacyl-sn-glycerol (ditetradec-7-enoyl, n-C14:1) [cytosol] | several | - | - | -
1,2 diacylglycerol transport via flipping (periplasm to cytoplasm, n-C16:0) | 1,2-Diacyl-sn-glycerol (dihexadecanoyl, n-C16:0) [periplasm] → 1,2-Diacyl-sn-glycerol (dihexadecanoyl, n-C16:0) [cytosol] | several | - | - | -
1,2 diacylglycerol transport via flipping (periplasm to cytoplasm, n-C16:1) | 1,2-Diacyl-sn-glycerol (dihexadec-9-enoyl, n-C16:1) [periplasm] → 1,2-Diacyl-sn-glycerol (dihexadec-9-enoyl, n-C16:1) [cytosol] | several | - | - | -
1,2 diacylglycerol transport via flipping (periplasm to cytoplasm, n-C18:0) | 1,2-Diacyl-sn-glycerol (dioctadecanoyl, n-C18:0) [periplasm] → 1,2-Diacyl-sn-glycerol (dioctadecanoyl, n-C18:0) [cytosol] | several | - | - | -
1,2 diacylglycerol transport via flipping (periplasm to cytoplasm, n-C18:1) | 1,2-Diacyl-sn-glycerol (dioctadec-11-enoyl, n-C18:1) [periplasm] → 1,2-Diacyl-sn-glycerol (dioctadec-11-enoyl, n-C18:1) [cytosol] | several | - | - | -
2,3-diaminopropionate transport in via proton symport | 2,3-diaminopropionate [periplasm] + H+ [periplasm] → 2,3-diaminopropionate [cytosol] + H+ [cytosol] | several | - | - | -
2-Acyl-sn-glycero-3-phosphoethanolamine (n-C14:0) transporter via facilitated diffusion (periplasm) | 2-Acyl-sn-glycero-3-phosphoethanolamine (n-C14:0) [periplasm] → 2-Acyl-sn-glycero-3-phosphoethanolamine (n-C14:0) [cytosol] | several | - | - | -
2-Acyl-sn-glycero-3-phosphoethanolamine (n-C16:0) transporter via facilitated diffusion (periplasm) | 2-Acyl-sn-glycero-3-phosphoethanolamine (n-C16:0) [periplasm] → 2-Acyl-sn-glycero-3-phosphoethanolamine (n-C16:0) [cytosol] | several | - | - | -
2-Acyl-sn-glycero-3-phosphoethanolamine (n-C18:0) transporter via facilitated diffusion (periplasm) | 2-Acyl-sn-glycero-3-phosphoethanolamine (n-C18:0) [periplasm] → 2-Acyl-sn-glycero-3-phosphoethanolamine (n-C18:0) [cytosol] | several | - | - | -
2-Acyl-sn-glycero-3-phosphoethanolamine (n-C18:1) transporter via facilitated diffusion (periplasm) | 2-Acyl-sn-glycero-3-phosphoethanolamine (n-C18:1) [periplasm] → 2-Acyl-sn-glycero-3-phosphoethanolamine (n-C18:1) [cytosol] | several | - | - | -
2-Acyl-sn-glycero-3-phosphoglycerol (n-C12:0) transporter via facilitated diffusion (periplasm) | 2-Acyl-sn-glycero-3-phosphoglycerol (n-C12:0) [periplasm] → 2-Acyl-sn-glycero-3-phosphoglycerol (n-C12:0) [cytosol] | several | - | - | -
2-Acyl-sn-glycero-3-phosphoglycerol (n-C14:0) transporter via facilitated diffusion (periplasm) | 2-Acyl-sn-glycero-3-phosphoglycerol (n-C14:0) [periplasm] → 2-Acyl-sn-glycero-3-phosphoglycerol (n-C14:0) [cytosol] | several | - | - | -
2-Acyl-sn-glycero-3-phosphoglycerol (n-C16:0) transporter via facilitated diffusion (periplasm) | 2-Acyl-sn-glycero-3-phosphoglycerol (n-C16:0) [periplasm] → 2-Acyl-sn-glycero-3-phosphoglycerol (n-C16:0) [cytosol] | several | - | - | -
2-Acyl-sn-glycero-3-phosphoglycerol (n-C16:1) transporter via facilitated diffusion (periplasm) | 2-Acyl-sn-glycero-3-phosphoglycerol (n-C16:1) [periplasm] → 2-Acyl-sn-glycero-3-phosphoglycerol (n-C16:1) [cytosol] | several | - | - | -
2-Acyl-sn-glycero-3-phosphoglycerol (n-C18:0) transporter via facilitated diffusion (periplasm) | 2-Acyl-sn-glycero-3-phosphoglycerol (n-C18:0) [periplasm] → 2-Acyl-sn-glycero-3-phosphoglycerol (n-C18:0) [cytosol] | several | - | - | -
2-Acyl-sn-glycero-3-phosphoglycerol (n-C18:1) transporter via facilitated diffusion (periplasm) | 2-Acyl-sn-glycero-3-phosphoglycerol (n-C18:1) [periplasm] → 2-Acyl-sn-glycero-3-phosphoglycerol (n-C18:1) [cytosol] | several | - | - | -
4 hydroxyphenylacetate transport in via proton symport periplasm | H+ [periplasm] + 4-Hydroxyphenylacetate [periplasm] → H+ [cytosol] + 4-Hydroxyphenylacetate [cytosol] | several | - | NZ_WBOA01000002_1_292 | -
N-acetyl-D-mannosamine transport via PTS  (periplasm) | Phosphoenolpyruvate [cytosol] + N-Acetyl-D-mannosamine [periplasm] → N-Acetyl-D-mannosamine 6-phosphate [cytosol] + Pyruvate [cytosol] | several | - | (NZ_WBOA01000003_1_2 and NZ_WBOA01000003_1_3) or (NZ_WBOA01000003_1_1 and NZ_WBOA01000003_1_2 and NZ_WBOA01000003_1_3) | -
Pyruvate reversible transport via proton symport (periplasm) | H+ [periplasm] + Pyruvate [periplasm] ⇌ H+ [cytosol] + Pyruvate [cytosol] | several | - | - | -
Adenosine transport in via proton symport (periplasm) | Adenosine [periplasm] + H+ [periplasm] ⇌ Adenosine [cytosol] + H+ [cytosol] | several | - | - | -
Aminoimidazole riboside facilitated transport periplasm | Aminoimidazole-riboside [periplasm] ⇌ Aminoimidazole-riboside [cytosol] | several | - | - | -
L-alanine transport via ABC system (periplasm) | ATP [cytosol] + H2O [cytosol] + L-Alanine [periplasm] → ADP [cytosol] + L-Alanine [cytosol] + H+ [cytosol] + Phosphate [cytosol] | several | - | NZ_WBOA01000001_1_446 | -
D-alanyl-D-alanine (DalaDala) transport via ABC system (periplasm) | ATP [cytosol] + H2O [cytosol] + D-Alanyl-D-alanine [periplasm] → ADP [cytosol] + D-Alanyl-D-alanine [cytosol] + H+ [cytosol] + Phosphate [cytosol] | several | - | NZ_WBOA01000004_1_6 or (NZ_WBOA01000001_1_767 and NZ_WBOA01000001_1_772) or (NZ_WBOA01000001_1_771 and NZ_WBOA01000004_1_6) or (NZ_WBOA01000001_1_772 and NZ_WBOA01000004_1_6) | -
L-alanine transport in via proton symport (periplasm) | L-Alanine [periplasm] + H+ [periplasm] → L-Alanine [cytosol] + H+ [cytosol] | several | - | NZ_WBOA01000001_1_1 or NZ_WBOA01000003_1_6 | -
L-arabinose transport via proton symport (periplasm) | L-Arabinose [periplasm] + H+ [periplasm] ⇌ L-Arabinose [cytosol] + H+ [cytosol] | several | - | NZ_WBOA01000001_1_812 or NZ_WBOA01000002_1_60 | -
Arbutin transport via PEP:Pyr PTS (periplasm) | Phosphoenolpyruvate [cytosol] + Arbutin [periplasm] → Arbutin 6-phosphate [cytosol] + Pyruvate [cytosol] | several | - | NZ_WBOA01000002_1_215 or NZ_WBOA01000004_1_3 | -
L-arginine transport via ABC system (periplasm) | ATP [cytosol] + H2O [cytosol] + L-Arginine [periplasm] → ADP [cytosol] + L-Arginine [cytosol] + H+ [cytosol] + Phosphate [cytosol] | several | 3.6.3.21 | NZ_WBOA01000002_1_51 or NZ_WBOA01000002_1_52 or NZ_WBOA01000002_1_53 or NZ_WBOA01000004_1_7 | -
L-aspartate transport via ABC system (periplasm) | ATP [cytosol] + H2O [cytosol] + L-Aspartate [periplasm] → ADP [cytosol] + L-Aspartate [cytosol] + H+ [cytosol] + Phosphate [cytosol] | several | 3.6.3.21 | NZ_WBOA01000002_1_464 or NZ_WBOA01000002_1_52 or NZ_WBOA01000004_1_7 | -
Beta-alanine transport in via proton symport (periplasm) | Beta-Alanine [periplasm] + H+ [periplasm] → Beta-Alanine [cytosol] + H+ [cytosol] | several | - | NZ_WBOA01000001_1_1 or NZ_WBOA01000003_1_6 | -
Calcium transport via ABC system (periplasm) | ATP [cytosol] + H2O [cytosol] + Calcium [periplasm] → ADP [cytosol] + Calcium [cytosol] + H+ [cytosol] + Phosphate [cytosol] | several | 3.6.3.8 | NZ_WBOA01000001_1_713 | -
Cellobiose transport via PEPPyr PTS | Phosphoenolpyruvate [cytosol] + Cellobiose [extracellular space] → Pyruvate [cytosol] + 6pgg c [cytosol] | several | - | (NZ_WBOA01000001_1_127 and NZ_WBOA01000001_1_194 and NZ_WBOA01000001_1_195) or (NZ_WBOA01000001_1_194 and NZ_WBOA01000001_1_195 and NZ_WBOA01000002_1_211) or (NZ_WBOA01000001_1_127 and NZ_WBOA01000001_1_194 and NZ_WBOA01000001_1_195 and NZ_WBOA01000002_1_212 and NZ_WBOA01000002_1_213) | -
L-Cysteinylglycine (Cys-Gly) transport via ABC system (periplasm) | ATP [cytosol] + H2O [cytosol] + Cys-Gly [periplasm] → ADP [cytosol] + Cys-Gly [cytosol] + H+ [cytosol] + Phosphate [cytosol] | several | - | NZ_WBOA01000004_1_6 or (NZ_WBOA01000001_1_767 and NZ_WBOA01000001_1_772) or (NZ_WBOA01000001_1_771 and NZ_WBOA01000004_1_6) or (NZ_WBOA01000001_1_772 and NZ_WBOA01000004_1_6) | -
L-carnitine outward transport (H+ antiport) | L-Carnitine [periplasm] + H+ [periplasm] ⇌ L-Carnitine [cytosol] + H+ [cytosol] | several | - | - | -
Carnitine/butyrobetaine antiporter (periplasm) | Gamma-butyrobetaine [cytosol] + L-Carnitine [periplasm] → L-Carnitine [cytosol] + Gamma-butyrobetaine [periplasm] | several | - | - | -
Cytidine transport in via proton symport (periplasm) | Cytidine [periplasm] + H+ [periplasm] ⇌ Cytidine [cytosol] + H+ [cytosol] | several | - | - | -
D-alanine transport in via proton symport (periplasm) | D-Alanine [periplasm] + H+ [periplasm] → D-Alanine [cytosol] + H+ [cytosol] | several | - | NZ_WBOA01000001_1_1 or NZ_WBOA01000003_1_6 | -
D-serine transport in via proton symport (periplasm) | H+ [periplasm] + D-Serine [periplasm] → H+ [cytosol] + D-Serine [cytosol] | several | - | NZ_WBOA01000001_1_1 or NZ_WBOA01000003_1_6 | -
Iron (III) transport via ABC system (GTP) (periplasm) | GTP [cytosol] + H2O [cytosol] + Fe3+ [periplasm] → Fe3+ [cytosol] + GDP [cytosol] + H+ [cytosol] + Phosphate [cytosol] | several | - | NZ_WBOA01000001_1_436 | -
Enterochelin transport2 via ABC system periplasm | ATP [cytosol] + Enterochelin [cytosol] + H2O [cytosol] → ADP [cytosol] + H+ [cytosol] + Phosphate [cytosol] + Enterochelin [periplasm] | several | - | NZ_WBOA01000005_1_38 | -
Fructose transport via PEP:Pyr PTS (f6p generating) (periplasm) | Phosphoenolpyruvate [cytosol] + D-Fructose [periplasm] → D-Fructose 6-phosphate [cytosol] + Pyruvate [cytosol] | several | - | (NZ_WBOA01000003_1_2 and NZ_WBOA01000003_1_3) or (NZ_WBOA01000003_1_1 and NZ_WBOA01000003_1_2 and NZ_WBOA01000003_1_3) | -
Sn-glycerol-3-phosphocholine transport via ABC system (periplasm) | ATP [cytosol] + H2O [cytosol] + Sn-Glycero-3-phosphocholine [periplasm] → ADP [cytosol] + Sn-Glycero-3-phosphocholine [cytosol] + H+ [cytosol] + Phosphate [cytosol] | several | - | NZ_WBOA01000004_1_32 | -
Sn-glycerol-3-phosphoethanolamine transport via ABC system (periplasm) | ATP [cytosol] + H2O [cytosol] + Sn-Glycero-3-phosphoethanolamine [periplasm] → ADP [cytosol] + Sn-Glycero-3-phosphoethanolamine [cytosol] + H+ [cytosol] + Phosphate [cytosol] | several | - | NZ_WBOA01000004_1_32 | -
Sn-glycerol-3-phosphoethanolamine transport via ABC system (periplasm) | ATP [cytosol] + H2O [cytosol] + Sn-Glycero-3-phospho-1-inositol [periplasm] → ADP [cytosol] + Sn-Glycero-3-phospho-1-inositol [cytosol] + H+ [cytosol] + Phosphate [cytosol] | several | - | NZ_WBOA01000004_1_32 | -
Sn-glycerol-3-phosphoserine transport via ABC system (periplasm) | ATP [cytosol] + H2O [cytosol] + Glycerophosphoserine [periplasm] → ADP [cytosol] + Glycerophosphoserine [cytosol] + H+ [cytosol] + Phosphate [cytosol] | several | - | NZ_WBOA01000004_1_32 | -
D-glucosamine transport via PEP:Pyr PTS (periplasm) | Phosphoenolpyruvate [cytosol] + D-Glucosamine [periplasm] → D-Glucosamine 6-phosphate [cytosol] + Pyruvate [cytosol] | several | - | (NZ_WBOA01000003_1_2 and NZ_WBOA01000003_1_3) or (NZ_WBOA01000003_1_1 and NZ_WBOA01000003_1_2 and NZ_WBOA01000003_1_3) | -
D-glucose transport via ABC system (periplasm) | ATP [cytosol] + H2O [cytosol] + D-Glucose [periplasm] → ADP [cytosol] + D-Glucose [cytosol] + H+ [cytosol] + Phosphate [cytosol] | several | 3.6.3.17 | NZ_WBOA01000004_1_30 | -
D-glucose transport via PEP:Pyr PTS (periplasm) | Phosphoenolpyruvate [cytosol] + D-Glucose [periplasm] → D-Glucose 6-phosphate [cytosol] + Pyruvate [cytosol] | several | - | (NZ_WBOA01000003_1_2 and NZ_WBOA01000003_1_3) or (NZ_WBOA01000003_1_1 and NZ_WBOA01000003_1_2 and NZ_WBOA01000003_1_3) | -
L-glutamate transport via ABC system (periplasm) | ATP [cytosol] + H2O [cytosol] + L-Glutamate [periplasm] → ADP [cytosol] + L-Glutamate [cytosol] + H+ [cytosol] + Phosphate [cytosol] | several | 3.6.3.21 | NZ_WBOA01000002_1_464 or NZ_WBOA01000002_1_52 or NZ_WBOA01000004_1_7 | -
4-aminobutyrate/glutamate antiport (periplasm) | 4-Aminobutanoate [cytosol] + L-Glutamate [periplasm] ⇌ L-Glutamate [cytosol] + 4-Aminobutanoate [periplasm] | several | - | NZ_WBOA01000002_1_360 | -
Sn-Glycerol 3-phosphate transport via ABC system (periplasm) | ATP [cytosol] + H2O [cytosol] + Glycerol 3-phosphate [periplasm] → ADP [cytosol] + Glycerol 3-phosphate [cytosol] + H+ [cytosol] + Phosphate [cytosol] | several | 3.6.3.20 | NZ_WBOA01000004_1_32 | -
Glycerol transport via channel (periplasm) | Glycerol [cytosol] ⇌ Glycerol [periplasm] | several | - | none (spontaneous) | -
Glycine transport in via proton symport (periplasm) | Glycine [periplasm] + H+ [periplasm] → Glycine [cytosol] + H+ [cytosol] | several | - | NZ_WBOA01000001_1_1 or NZ_WBOA01000003_1_6 | -
Guanosine transport in via proton symport (periplasm) | Guanosine [periplasm] + H+ [periplasm] → Guanosine [cytosol] + H+ [cytosol] | several | - | - | -
H2O transport via diffusion (periplasm) | H2O [periplasm] ⇌ H2O [cytosol] | several | - | none (spontaneous) | -
L-histidine transport via ABC system (periplasm) | ATP [cytosol] + H2O [cytosol] + L-Histidine [periplasm] → ADP [cytosol] + H+ [cytosol] + L-Histidine [cytosol] + Phosphate [cytosol] | several | 3.6.3.21 | NZ_WBOA01000001_1_446 or NZ_WBOA01000002_1_52 or NZ_WBOA01000002_1_53 or NZ_WBOA01000004_1_7 | -
L-alanyl-D-glutamate transport in via proton symport (periplasm) | L-alanine-D-glutamate [periplasm] + H+ [periplasm] → L-alanine-D-glutamate [cytosol] + H+ [cytosol] | several | - | NZ_WBOA01000001_1_1027 | -
L-alanyl-L-glutamate transport in via proton symport (periplasm) | L-alanine-L-glutamate [periplasm] + H+ [periplasm] → L-alanine-L-glutamate [cytosol] + H+ [cytosol] | several | - | NZ_WBOA01000001_1_1027 | -
L-lysine transport via ABC system (periplasm) | ATP [cytosol] + H2O [cytosol] + L-Lysine [periplasm] → ADP [cytosol] + H+ [cytosol] + L-Lysine [cytosol] + Phosphate [cytosol] | several | 3.6.3.21 | NZ_WBOA01000002_1_51 or NZ_WBOA01000002_1_52 or NZ_WBOA01000002_1_53 or NZ_WBOA01000004_1_7 | -
Maltohexaose transport via ABC system (periplasm) | ATP [cytosol] + H2O [cytosol] + Maltohexaose [periplasm] → ADP [cytosol] + H+ [cytosol] + Maltohexaose [cytosol] + Phosphate [cytosol] | several | - | NZ_WBOA01000002_1_188 or (NZ_WBOA01000001_1_615 and NZ_WBOA01000002_1_188) | -
D-mannose transport via PEP:Pyr PTS (periplasm) | Phosphoenolpyruvate [cytosol] + D-Mannose [periplasm] → D-Mannose 6-phosphate [cytosol] + Pyruvate [cytosol] | several | - | (NZ_WBOA01000003_1_2 and NZ_WBOA01000003_1_3) or (NZ_WBOA01000003_1_1 and NZ_WBOA01000003_1_2 and NZ_WBOA01000003_1_3) | -
L-methionine transport via ABC system (periplasm) | ATP [cytosol] + H2O [cytosol] + L-Methionine [periplasm] → ADP [cytosol] + H+ [cytosol] + L-Methionine [cytosol] + Phosphate [cytosol] | several | - | NZ_WBOA01000002_1_52 or (NZ_WBOA01000001_1_702 and NZ_WBOA01000001_1_703) or (NZ_WBOA01000001_1_703 and NZ_WBOA01000001_1_704) or (NZ_WBOA01000001_1_702 and NZ_WBOA01000001_1_703 and NZ_WBOA01000001_1_704) | -
Nitrogen exchange, diffusion (periplasm) | Nitrogen [periplasm] ⇌ Nitrogen [cytosol] | several | - | - | -
Ammonium transport out via K+ antiport (periplasm) | Potassium [cytosol] + Ammonium [periplasm] → Ammonium [cytosol] + Potassium [periplasm] | several | - | - | -
Nitrate transport via ABC system (periplasm) | ATP [cytosol] + H2O [cytosol] + Nitrate [periplasm] → ADP [cytosol] + H+ [cytosol] + Nitrate [cytosol] + Phosphate [cytosol] | several | 3.6.3.26 | NZ_WBOA01000002_1_148 | -
Ornithine transport via ABC system (periplasm) | ATP [cytosol] + H2O [cytosol] + Ornithine [periplasm] → ADP [cytosol] + H+ [cytosol] + Ornithine [cytosol] + Phosphate [cytosol] | several | 3.6.3.21 | NZ_WBOA01000004_1_7 | -
Phosphatidate transport via ABC system (n-C12:0, periplasm) | ATP [cytosol] + H2O [cytosol] + 1,2-didodecanoyl-sn-glycerol 3-phosphate [cytosol] → ADP [cytosol] + H+ [cytosol] + Phosphate [cytosol] + 1,2-didodecanoyl-sn-glycerol 3-phosphate [periplasm] | several | - | NZ_WBOA01000001_1_1022 or NZ_WBOA01000003_1_60 | -
Phosphatidate transport via ABC system (n-C14:0, periplasm) | ATP [cytosol] + H2O [cytosol] + 1,2-ditetradecanoyl-sn-glycerol 3-phosphate [cytosol] → ADP [cytosol] + H+ [cytosol] + Phosphate [cytosol] + 1,2-ditetradecanoyl-sn-glycerol 3-phosphate [periplasm] | several | - | NZ_WBOA01000001_1_1022 or NZ_WBOA01000003_1_60 | -
Phosphatidate transport via ABC system (n-C14:1, periplasm) | ATP [cytosol] + H2O [cytosol] + 1,2-ditetradec-7-enoyl-sn-glycerol 3-phosphate [cytosol] → ADP [cytosol] + H+ [cytosol] + Phosphate [cytosol] + 1,2-ditetradec-7-enoyl-sn-glycerol 3-phosphate [periplasm] | several | - | NZ_WBOA01000001_1_1022 or NZ_WBOA01000003_1_60 | -
Phosphatidate transport via ABC system (n-C16:0, periplasm) | ATP [cytosol] + H2O [cytosol] + 1,2-dihexadecanoyl-sn-glycerol 3-phosphate [cytosol] → ADP [cytosol] + H+ [cytosol] + Phosphate [cytosol] + 1,2-dihexadecanoyl-sn-glycerol 3-phosphate [periplasm] | several | - | NZ_WBOA01000001_1_1022 or NZ_WBOA01000003_1_60 | -
Phosphatidate transport via ABC system (n-C16:1, periplasm) | ATP [cytosol] + H2O [cytosol] + 1,2-dihexadec-9-enoyl-sn-glycerol 3-phosphate [cytosol] → ADP [cytosol] + H+ [cytosol] + Phosphate [cytosol] + 1,2-dihexadec-9-enoyl-sn-glycerol 3-phosphate [periplasm] | several | - | NZ_WBOA01000001_1_1022 or NZ_WBOA01000003_1_60 | -
Phosphatidate transport via ABC system (n-C18:0, periplasm) | ATP [cytosol] + H2O [cytosol] + 1,2-dioctadecanoyl-sn-glycerol 3-phosphate [cytosol] → ADP [cytosol] + H+ [cytosol] + Phosphate [cytosol] + 1,2-dioctadecanoyl-sn-glycerol 3-phosphate [periplasm] | several | - | NZ_WBOA01000001_1_1022 or NZ_WBOA01000003_1_60 | -
Phosphatidate transport via ABC system (n-C18:1, periplasm) | ATP [cytosol] + H2O [cytosol] + 1,2-dioctadec-11-enoyl-sn-glycerol 3-phosphate [cytosol] → ADP [cytosol] + H+ [cytosol] + Phosphate [cytosol] + 1,2-dioctadec-11-enoyl-sn-glycerol 3-phosphate [periplasm] | several | - | NZ_WBOA01000001_1_1022 or NZ_WBOA01000003_1_60 | -
Phosphatidylethanolamine transport via ABC system (n-C12:0, periplasm) | ATP [cytosol] + H2O [cytosol] + Phosphatidylethanolamine (didodecanoyl, n-C12:0) [cytosol] → ADP [cytosol] + H+ [cytosol] + Phosphate [cytosol] + Phosphatidylethanolamine (didodecanoyl, n-C12:0) [periplasm] | several | - | NZ_WBOA01000001_1_1022 or NZ_WBOA01000001_1_750 or NZ_WBOA01000003_1_60 | -
Phosphatidylethanolamine transport via ABC system (n-C14:0, periplasm) | ATP [cytosol] + H2O [cytosol] + Phosphatidylethanolamine (ditetradecanoyl, n-C14:0) [cytosol] → ADP [cytosol] + H+ [cytosol] + Phosphate [cytosol] + Phosphatidylethanolamine (ditetradecanoyl, n-C14:0) [periplasm] | several | - | NZ_WBOA01000001_1_1022 or NZ_WBOA01000003_1_60 | -
Phosphatidylethanolamine transport via ABC system (n-C16:0, periplasm) | ATP [cytosol] + H2O [cytosol] + Phosphatidylethanolamine (dihexadecanoyl, n-C16:0) [cytosol] → ADP [cytosol] + H+ [cytosol] + Phosphate [cytosol] + Phosphatidylethanolamine (dihexadecanoyl, n-C16:0) [periplasm] | several | - | NZ_WBOA01000001_1_1022 or NZ_WBOA01000001_1_750 or NZ_WBOA01000003_1_60 | -
Phosphatidylethanolamine transport via ABC system (n-C18:0, periplasm) | ATP [cytosol] + H2O [cytosol] + Phosphatidylethanolamine (dioctadecanoyl, n-C18:0) [cytosol] → ADP [cytosol] + H+ [cytosol] + Phosphate [cytosol] + Phosphatidylethanolamine (dioctadecanoyl, n-C18:0) [periplasm] | several | - | NZ_WBOA01000001_1_1022 or NZ_WBOA01000001_1_750 or NZ_WBOA01000003_1_60 | -
Phosphatidylethanolamine transport via ABC system (n-C18:1, periplasm) | ATP [cytosol] + H2O [cytosol] + Phosphatidylethanolamine (dioctadec-11-enoyl, n-C18:1) [cytosol] → ADP [cytosol] + H+ [cytosol] + Phosphate [cytosol] + Phosphatidylethanolamine (dioctadec-11-enoyl, n-C18:1) [periplasm] | several | - | NZ_WBOA01000001_1_1022 or NZ_WBOA01000001_1_750 or NZ_WBOA01000003_1_60 | -
Phosphatidylglycerol transport via ABC system (n-C12:0, periplasm) | ATP [cytosol] + H2O [cytosol] + Phosphatidylglycerol (didodecanoyl, n-C12:0) [cytosol] → ADP [cytosol] + H+ [cytosol] + Phosphate [cytosol] + Phosphatidylglycerol (didodecanoyl, n-C12:0) [periplasm] | several | - | NZ_WBOA01000001_1_1022 or NZ_WBOA01000003_1_60 | -
Phosphatidylglycerol transport via ABC system (n-C14:0, periplasm) | ATP [cytosol] + H2O [cytosol] + Phosphatidylglycerol (ditetradecanoyl, n-C14:0) [cytosol] → ADP [cytosol] + H+ [cytosol] + Phosphate [cytosol] + Phosphatidylglycerol (ditetradecanoyl, n-C14:0) [periplasm] | several | - | NZ_WBOA01000001_1_1022 or NZ_WBOA01000003_1_60 | -
Phosphatidylglycerol transport via ABC system (n-C14:1, periplasm) | ATP [cytosol] + H2O [cytosol] + Phosphatidylglycerol (ditetradec-7-enoyl, n-C14:1) [cytosol] → ADP [cytosol] + H+ [cytosol] + Phosphate [cytosol] + Phosphatidylglycerol (ditetradec-7-enoyl, n-C14:1) [periplasm] | several | - | NZ_WBOA01000001_1_1022 or NZ_WBOA01000003_1_60 | -
Phosphatidylglycerol transport via ABC system (n-C16:0, periplasm) | ATP [cytosol] + H2O [cytosol] + Phosphatidylglycerol (dihexadecanoyl, n-C16:0) [cytosol] → ADP [cytosol] + H+ [cytosol] + Phosphate [cytosol] + Phosphatidylglycerol (dihexadecanoyl, n-C16:0) [periplasm] | several | - | NZ_WBOA01000001_1_1022 or NZ_WBOA01000003_1_60 | -
Phosphatidylglycerol transport via ABC system (n-C16:1, periplasm) | ATP [cytosol] + H2O [cytosol] + Phosphatidylglycerol (dihexadec-9-enoyl, n-C16:1) [cytosol] → ADP [cytosol] + H+ [cytosol] + Phosphate [cytosol] + Phosphatidylglycerol (dihexadec-9-enoyl, n-C16:1) [periplasm] | several | - | NZ_WBOA01000001_1_1022 or NZ_WBOA01000003_1_60 | -
Phosphatidylglycerol transport via ABC system (n-C18:0, periplasm) | ATP [cytosol] + H2O [cytosol] + Phosphatidylglycerol (dioctadecanoyl, n-C18:0) [cytosol] → ADP [cytosol] + H+ [cytosol] + Phosphate [cytosol] + Phosphatidylglycerol (dioctadecanoyl, n-C18:0) [periplasm] | several | - | NZ_WBOA01000001_1_1022 or NZ_WBOA01000003_1_60 | -
Phosphatidylglycerol transport via ABC system (n-C18:1, periplasm) | ATP [cytosol] + H2O [cytosol] + Phosphatidylglycerol (dioctadec-11-enoyl, n-C18:1) [cytosol] → ADP [cytosol] + H+ [cytosol] + Phosphate [cytosol] + Phosphatidylglycerol (dioctadec-11-enoyl, n-C18:1) [periplasm] | several | - | NZ_WBOA01000001_1_1022 or NZ_WBOA01000003_1_60 | -
Phosphatidylglycerophosphate transport via ABC system (n-C12:0, periplasm) | ATP [cytosol] + H2O [cytosol] + Phosphatidylglycerophosphate (didodecanoyl, n-C12:0) [cytosol] → ADP [cytosol] + H+ [cytosol] + Phosphate [cytosol] + Phosphatidylglycerophosphate (didodecanoyl, n-C12:0) [periplasm] | several | - | NZ_WBOA01000001_1_1022 or NZ_WBOA01000001_1_750 or NZ_WBOA01000003_1_60 | -
Phosphatidylglycerophosphate transport via ABC system (n-C14:0, periplasm) | ATP [cytosol] + H2O [cytosol] + Phosphatidylglycerophosphate (ditetradecanoyl, n-C14:0) [cytosol] → ADP [cytosol] + H+ [cytosol] + Phosphate [cytosol] + Phosphatidylglycerophosphate (ditetradecanoyl, n-C14:0) [periplasm] | several | - | NZ_WBOA01000001_1_1022 or NZ_WBOA01000003_1_60 | -
Phosphatidylglycerophosphate transport via ABC system (n-C14:1, periplasm) | ATP [cytosol] + H2O [cytosol] + Phosphatidylglycerophosphate (ditetradec-7-enoyl, n-C14:1) [cytosol] → ADP [cytosol] + H+ [cytosol] + Phosphate [cytosol] + Phosphatidylglycerophosphate (ditetradec-7-enoyl, n-C14:1) [periplasm] | several | - | NZ_WBOA01000001_1_1022 or NZ_WBOA01000003_1_60 | -
Phosphatidylglycerophosphate transport via ABC system (n-C16:0, periplasm) | ATP [cytosol] + H2O [cytosol] + Phosphatidylglycerophosphate (dihexadecanoyl, n-C16:0) [cytosol] → ADP [cytosol] + H+ [cytosol] + Phosphate [cytosol] + Phosphatidylglycerophosphate (dihexadecanoyl, n-C16:0) [periplasm] | several | - | NZ_WBOA01000001_1_1022 or NZ_WBOA01000001_1_750 or NZ_WBOA01000003_1_60 | -
Phosphatidylglycerophosphate transport via ABC system (n-C16:1, periplasm) | ATP [cytosol] + H2O [cytosol] + Phosphatidylglycerophosphate (dihexadec-9-enoyl, n-C16:1) [cytosol] → ADP [cytosol] + H+ [cytosol] + Phosphate [cytosol] + Phosphatidylglycerophosphate (dihexadec-9-enoyl, n-C16:1) [periplasm] | several | - | NZ_WBOA01000001_1_1022 or NZ_WBOA01000001_1_750 or NZ_WBOA01000003_1_60 | -
Phosphatidylglycerophosphate transport via ABC system (n-C18:0, periplasm) | ATP [cytosol] + H2O [cytosol] + Phosphatidylglycerophosphate (dioctadecanoyl, n-C18:0) [cytosol] → ADP [cytosol] + H+ [cytosol] + Phosphate [cytosol] + Phosphatidylglycerophosphate (dioctadecanoyl, n-C18:0) [periplasm] | several | - | NZ_WBOA01000001_1_1022 or NZ_WBOA01000001_1_750 or NZ_WBOA01000003_1_60 | -
Phosphatidylglycerophosphate transport via ABC system (n-C18:1, periplasm) | ATP [cytosol] + H2O [cytosol] + Phosphatidylglycerophosphate (dioctadec-11-enoyl, n-C18:1) [cytosol] → ADP [cytosol] + H+ [cytosol] + Phosphate [cytosol] + Phosphatidylglycerophosphate (dioctadec-11-enoyl, n-C18:1) [periplasm] | several | - | NZ_WBOA01000001_1_1022 or NZ_WBOA01000001_1_750 or NZ_WBOA01000003_1_60 | -
L-proline transport via ABC system (periplasm) | ATP [cytosol] + H2O [cytosol] + L-Proline [periplasm] → ADP [cytosol] + H+ [cytosol] + Phosphate [cytosol] + L-Proline [cytosol] | several | - | NZ_WBOA01000001_1_446 or NZ_WBOA01000002_1_272 or NZ_WBOA01000002_1_52 | -
Putrescine transport via ABC system (periplasm) | ATP [cytosol] + H2O [cytosol] + Putrescine [periplasm] → ADP [cytosol] + H+ [cytosol] + Phosphate [cytosol] + Putrescine [cytosol] | several | 3.6.3.31 | NZ_WBOA01000001_1_615 or NZ_WBOA01000002_1_272 or NZ_WBOA01000002_1_464 or NZ_WBOA01000004_1_30 | -
Quinate transport (periplasm) | Quinate [periplasm] ⇌ Quinate [cytosol] | several | - | - | -
D-ribose transport via ABC system (periplasm) | ATP [cytosol] + H2O [cytosol] + D-Ribose [periplasm] → ADP [cytosol] + H+ [cytosol] + Phosphate [cytosol] + D-Ribose [cytosol] | several | 3.6.3.17 | NZ_WBOA01000003_1_83 | -
Salmochelin S4 transport via ABC system periplasm | ATP [cytosol] + H2O [cytosol] + Salmochelin-S4 [cytosol] → ADP [cytosol] + H+ [cytosol] + Phosphate [cytosol] + Salmochelin-S4 [periplasm] | several | - | NZ_WBOA01000005_1_38 | -
Salicin transport via PEPPyr  periplasm | Phosphoenolpyruvate [cytosol] + Salicin [periplasm] → Pyruvate [cytosol] + Salicin 6-phosphate [cytosol] | several | - | NZ_WBOA01000002_1_495 or (NZ_WBOA01000001_1_544 and NZ_WBOA01000002_1_495) | -
Spermidine transport via ABC system (periplasm) | ATP [cytosol] + H2O [cytosol] + Spermidine [periplasm] → ADP [cytosol] + H+ [cytosol] + Phosphate [cytosol] + Spermidine [cytosol] | several | 3.6.3.31 | NZ_WBOA01000002_1_464 or NZ_WBOA01000004_1_30 | -
Sucrose transport via PEP:Pyr  (periplasm) | Phosphoenolpyruvate [cytosol] + Sucrose [periplasm] → Pyruvate [cytosol] + Sucrose 6-phosphate [cytosol] | several | - | NZ_WBOA01000002_1_13 | -
Thymidine transport in via proton symport (periplasm) | H+ [periplasm] + Thymidine [periplasm] ⇌ H+ [cytosol] + Thymidine [cytosol] | several | - | - | -
Uridine transport in via proton symport (periplasm) | H+ [periplasm] + Uridine [periplasm] ⇌ H+ [cytosol] + Uridine [cytosol] | several | - | - | -
L-cysteine export via ABC system (cytoplasm to periplasm) | ATP [cytosol] + L-Cysteine [cytosol] + H2O [cytosol] → ADP [cytosol] + H+ [cytosol] + Phosphate [cytosol] + L-Cysteine [periplasm] | several | 3.6.3.21 | NZ_WBOA01000002_1_460 and NZ_WBOA01000002_1_461 | -
L-cysteine uptake via ABC system (periplasm) | ATP [cytosol] + H2O [cytosol] + L-Cysteine [periplasm] → ADP [cytosol] + L-Cysteine [cytosol] + H+ [cytosol] + Phosphate [cytosol] | several | 3.6.3.21 | NZ_WBOA01000002_1_51 | -
D-arabinose transport via proton symport (periplasm) | H+ [periplasm] + D Arabinose [periplasm] → H+ [cytosol] + D Arabinose [cytosol] | several | - | NZ_WBOA01000001_1_812 or NZ_WBOA01000002_1_60 | -
D-arabinose transport via proton antiport (periplasm) | H+ [periplasm] + D Arabinose [cytosol] → H+ [cytosol] + D Arabinose [periplasm] | several | - | NZ_WBOA01000003_1_16 | -
Glutathione export via ABC system (cytoplasm to periplasm) | ATP [cytosol] + Reduced glutathione [cytosol] + H2O [cytosol] → ADP [cytosol] + H+ [cytosol] + Phosphate [cytosol] + Reduced glutathione [periplasm] | several | - | NZ_WBOA01000001_1_749 or (NZ_WBOA01000002_1_460 and NZ_WBOA01000002_1_461) | -
Reduced glutathione via ABC system (periplasm) | ATP [cytosol] + H2O [cytosol] + Reduced glutathione [periplasm] → ADP [cytosol] + Reduced glutathione [cytosol] + H+ [cytosol] + Phosphate [cytosol] | several | - | NZ_WBOA01000001_1_770 and NZ_WBOA01000001_1_771 | -

Genes: NZ_WBOA01000002_1_292, NZ_WBOA01000003_1_2, NZ_WBOA01000003_1_3, NZ_WBOA01000003_1_1, NZ_WBOA01000001_1_446, NZ_WBOA01000004_1_6, NZ_WBOA01000001_1_767, NZ_WBOA01000001_1_772, NZ_WBOA01000001_1_771, NZ_WBOA01000001_1_1, NZ_WBOA01000003_1_6, NZ_WBOA01000001_1_812, NZ_WBOA01000002_1_60, NZ_WBOA01000002_1_215, NZ_WBOA01000004_1_3, NZ_WBOA01000002_1_51, NZ_WBOA01000002_1_52, NZ_WBOA01000002_1_53, NZ_WBOA01000004_1_7, NZ_WBOA01000002_1_464, NZ_WBOA01000001_1_713, NZ_WBOA01000001_1_127, NZ_WBOA01000001_1_194, NZ_WBOA01000001_1_195, NZ_WBOA01000002_1_211, NZ_WBOA01000002_1_212, NZ_WBOA01000002_1_213, NZ_WBOA01000002_1_460, NZ_WBOA01000002_1_461, NZ_WBOA01000003_1_16, NZ_WBOA01000001_1_436, NZ_WBOA01000005_1_38, NZ_WBOA01000004_1_32, NZ_WBOA01000004_1_30, NZ_WBOA01000002_1_360, NZ_WBOA01000001_1_749, NZ_WBOA01000001_1_770, NZ_WBOA01000001_1_1027, NZ_WBOA01000002_1_188, NZ_WBOA01000001_1_615, NZ_WBOA01000001_1_702, NZ_WBOA01000001_1_703, NZ_WBOA01000001_1_704, NZ_WBOA01000002_1_148, NZ_WBOA01000001_1_1022, NZ_WBOA01000003_1_60, NZ_WBOA01000001_1_750, NZ_WBOA01000002_1_272, NZ_WBOA01000003_1_83, NZ_WBOA01000002_1_495, NZ_WBOA01000001_1_544, NZ_WBOA01000002_1_13